One subsystem of AGORA 1.03 Methylobacterium mesophilicum SR1.6/6, a genome-scale metabolic model of Methylobacterium mesophilicum SR1.6/6: 146 reactions and 55 genes (part 2 of 2).

76. 14-methyl-trans-hexa-dec-2-enoyl-ACPNAD+ oxidoreductase (A-specific)
   14-methyl-trans-hexa-dec-2-enoyl-ACP + H+ + NADH => 14-methyl-hexa-decanoyl-ACP + NAD+  (cytosol)
   Genes: g.32388.CDS.724 or g.32388.CDS.1594 or g.32388.CDS.1976

77. 10-methyl-trans-undec-2-enoyl-ACPNAD+ oxidoreductase (A-specific)
   10-methyl-trans-undec-2-enoyl-ACP + H+ + NADH => 10-methyl-undecanoyl-ACP + NAD+  (cytosol)
   Genes: g.32388.CDS.1976 or g.32388.CDS.724 or g.32388.CDS.1594

78. 10-methyl-undecanoyl-ACPmalonyl-[acyl-carrier-protein] C-acyltransferase (decarboxylating)
   10-methyl-undecanoyl-ACP + H+ + Malonyl-[acyl-carrier protein] => 12-methyl-3-oxo-tridecanoyl-ACP + acyl carrier protein + CO2  (cytosol)
   Genes: (g.32388.CDS.526 or g.32388.CDS.3566) and (g.32388.CDS.395 or g.32388.CDS.3970)

79. 12-methyl-3-oxo-tridecanoyl-ACPNADP+ oxidoreductase
   12-methyl-3-oxo-tridecanoyl-ACP + H+ + NADPH <=> 12-methyl-3-hydroxy-tridecanoyl-ACP + NADP+  (cytosol)
   Genes: g.32388.CDS.4094 or g.32388.CDS.1710 or g.32388.CDS.3766 or g.32388.CDS.5499 or g.32388.CDS.3689 or g.32388.CDS.1179 or g.32388.CDS.4989 or g.32388.CDS.2106 or g.32388.CDS.5004 or g.32388.CDS.3180 or g.32388.CDS.3894 or g.32388.CDS.855 or g.32388.CDS.4568 or g.32388.CDS.2183 or g.32388.CDS.1348 or g.32388.CDS.4351 or g.32388.CDS.1529 or g.32388.CDS.4731 or g.32388.CDS.4352 or g.32388.CDS.1978 or g.32388.CDS.983 or g.32388.CDS.4937 or g.32388.CDS.3139 or g.32388.CDS.3264 or g.32388.CDS.2176

80. 12-methyl-trans-tridec-2-enoyl-ACPNAD+ oxidoreductase (A-specific)
   12-methyl-trans-tridec-2-enoyl-ACP + H+ + NADH => 12-methyl-tridecanoyl-ACP + NAD+  (cytosol)
   Genes: g.32388.CDS.1976 or g.32388.CDS.1594 or g.32388.CDS.724

81. 12-methyl-tridecanoyl-ACPmalonyl-[acyl-carrier-protein] C-acyltransferase (decarboxylating)
   12-methyl-tridecanoyl-ACP + H+ + Malonyl-[acyl-carrier protein] => 14-methyl-3-oxo-pentadecanoyl-ACP + acyl carrier protein + CO2  (cytosol)
   Genes: (g.32388.CDS.395 or g.32388.CDS.3970) and (g.32388.CDS.526 or g.32388.CDS.3566)

82. 14-methyl-3-oxo-pentadecanoyl-ACPNADP+ oxidoreductase
   14-methyl-3-oxo-pentadecanoyl-ACP + H+ + NADPH <=> 14-methyl-3-hydroxy-pentadecanoyl-ACP + NADP+  (cytosol)
   Genes: g.32388.CDS.1710 or g.32388.CDS.4094 or g.32388.CDS.3766 or g.32388.CDS.5499 or g.32388.CDS.4989 or g.32388.CDS.3689 or g.32388.CDS.1179 or g.32388.CDS.5004 or g.32388.CDS.2106 or g.32388.CDS.3180 or g.32388.CDS.4568 or g.32388.CDS.3894 or g.32388.CDS.855 or g.32388.CDS.1348 or g.32388.CDS.2183 or g.32388.CDS.4351 or g.32388.CDS.4731 or g.32388.CDS.1529 or g.32388.CDS.4352 or g.32388.CDS.1978 or g.32388.CDS.983 or g.32388.CDS.3139 or g.32388.CDS.4937 or g.32388.CDS.2176 or g.32388.CDS.3264

83. 14-methyl-trans-pentadec-2-enoyl-ACPNAD+ oxidoreductase (A-specific)
   14-methyl-trans-pentadec-2-enoyl-ACP + H+ + NADH => 14-methyl-pentadecanoyl-ACP + NAD+  (cytosol)
   Genes: g.32388.CDS.724 or g.32388.CDS.1594 or g.32388.CDS.1976

84. enoyl-[acyl-carrier-protein] reductase (NADH) (n-C18:0), EC 1.3.1.9
   H+ + NADH + trans-octadec-2-enoyl-[acyl-carrier protein] => NAD+ + Octadecanoyl-ACP (n-C18:0ACP)  (cytosol)
   Genes: g.32388.CDS.1976 or g.32388.CDS.724 or g.32388.CDS.1594

85. 4-methyl-trans-pent-2-enoyl-ACPNAD+ oxidoreductase (A-specific)
   4-methyl-trans-pent-2-enoyl-ACP + H+ + NADH => 4-methyl-pentanoyl-ACP + NAD+  (cytosol)
   Genes: g.32388.CDS.1976 or g.32388.CDS.1594 or g.32388.CDS.724

86. 4-methyl-pentanoyl-ACPmalonyl-[acyl-carrier-protein] C-acyltransferase (decarboxylating)
   4-methyl-pentanoyl-ACP + H+ + Malonyl-[acyl-carrier protein] => 6-methyl-3-oxo-heptanoyl-ACP + acyl carrier protein + CO2  (cytosol)
   Genes: (g.32388.CDS.3970 or g.32388.CDS.395) and (g.32388.CDS.526 or g.32388.CDS.3566)

87. 6-methyl-3-oxo-heptanoyl-ACPNADP+ oxidoreductase
   6-methyl-3-oxo-heptanoyl-ACP + H+ + NADPH <=> 6-methyl-3-hydroxy-heptanoyl-ACP + NADP+  (cytosol)
   Genes: g.32388.CDS.4937 or g.32388.CDS.3139 or g.32388.CDS.2176 or g.32388.CDS.3264 or g.32388.CDS.4352 or g.32388.CDS.1978 or g.32388.CDS.983 or g.32388.CDS.4351 or g.32388.CDS.4731 or g.32388.CDS.1529 or g.32388.CDS.855 or g.32388.CDS.3894 or g.32388.CDS.4568 or g.32388.CDS.2183 or g.32388.CDS.1348 or g.32388.CDS.2106 or g.32388.CDS.5004 or g.32388.CDS.3180 or g.32388.CDS.5499 or g.32388.CDS.3689 or g.32388.CDS.1179 or g.32388.CDS.4989 or g.32388.CDS.3766 or g.32388.CDS.4094 or g.32388.CDS.1710

88. 6-methyl-trans-hept-2-enoyl-ACPNAD+ oxidoreductase (A-specific)
   6-methyl-trans-hept-2-enoyl-ACP + H+ + NADH => 6-methyl-heptanoyl-ACP + NAD+  (cytosol)
   Genes: g.32388.CDS.724 or g.32388.CDS.1594 or g.32388.CDS.1976

89. 6-methyl-heptanoyl-ACPmalonyl-[acyl-carrier-protein] C-acyltransferase (decarboxylating)
   6-methyl-heptanoyl-ACP + H+ + Malonyl-[acyl-carrier protein] => 8-methyl-3-oxo-nonanoyl-ACP + acyl carrier protein + CO2  (cytosol)
   Genes: (g.32388.CDS.3566 or g.32388.CDS.526) and (g.32388.CDS.3970 or g.32388.CDS.395)

90. 8-methyl-3-oxo-nonanoyl-ACPNADP+ oxidoreductase
   8-methyl-3-oxo-nonanoyl-ACP + H+ + NADPH <=> 8-methyl-3-hydroxy-nonanoyl-ACP + NADP+  (cytosol)
   Genes: g.32388.CDS.2106 or g.32388.CDS.5004 or g.32388.CDS.3180 or g.32388.CDS.5499 or g.32388.CDS.3689 or g.32388.CDS.1179 or g.32388.CDS.4989 or g.32388.CDS.3766 or g.32388.CDS.4094 or g.32388.CDS.1710 or g.32388.CDS.4937 or g.32388.CDS.3139 or g.32388.CDS.2176 or g.32388.CDS.3264 or g.32388.CDS.1978 or g.32388.CDS.4352 or g.32388.CDS.983 or g.32388.CDS.4351 or g.32388.CDS.4731 or g.32388.CDS.1529 or g.32388.CDS.855 or g.32388.CDS.3894 or g.32388.CDS.4568 or g.32388.CDS.2183 or g.32388.CDS.1348

91. 8-methyl-trans-non-2-enoyl-ACPNAD+ oxidoreductase (A-specific)
   8-methyl-trans-non-2-enoyl-ACP + H+ + NADH => 8-methyl-nonanoyl-ACP + NAD+  (cytosol)
   Genes: g.32388.CDS.1594 or g.32388.CDS.724 or g.32388.CDS.1976

92. 8-methyl-nonanoyl-ACPmalonyl-[acyl-carrier-protein] C-acyltransferase (decarboxylating)
   8-methyl-nonanoyl-ACP + H+ + Malonyl-[acyl-carrier protein] => 10-methyl-3-oxo-undecanoyl-ACP + acyl carrier protein + CO2  (cytosol)
   Genes: (g.32388.CDS.3970 or g.32388.CDS.395) and (g.32388.CDS.526 or g.32388.CDS.3566)

93. 10-methyl-3-oxo-undecanoyl-ACPNADP+ oxidoreductase
   10-methyl-3-oxo-undecanoyl-ACP + H+ + NADPH <=> 10-methyl-3-hydroxy-undecanoyl-ACP + NADP+  (cytosol)
   Genes: g.32388.CDS.3264 or g.32388.CDS.2176 or g.32388.CDS.4937 or g.32388.CDS.3139 or g.32388.CDS.983 or g.32388.CDS.4352 or g.32388.CDS.1978 or g.32388.CDS.4731 or g.32388.CDS.1529 or g.32388.CDS.4351 or g.32388.CDS.2183 or g.32388.CDS.1348 or g.32388.CDS.855 or g.32388.CDS.3894 or g.32388.CDS.4568 or g.32388.CDS.3180 or g.32388.CDS.2106 or g.32388.CDS.5004 or g.32388.CDS.1179 or g.32388.CDS.3689 or g.32388.CDS.4989 or g.32388.CDS.5499 or g.32388.CDS.3766 or g.32388.CDS.4094 or g.32388.CDS.1710

94. 3-hydroxyacyl-CoA dehydratase (3-hydroxyisobutyryl-CoA), EC 4.2.1.17
   2-Methylprop-2-enoyl-CoA + H2O => (S)-3-Hydroxyisobutyryl-CoA  (cytosol)
   Genes: g.32388.CDS.5276 or (g.32388.CDS.4200 or g.32388.CDS.2484 or g.32388.CDS.3451 or g.32388.CDS.3975 or g.32388.CDS.2033 or g.32388.CDS.2365 or g.32388.CDS.5377)

95. 2-Methylprop-2-enoyl-CoA (2-Methylbut-2-enoyl-CoA)
   2-methylcrotonoyl-CoA(4-) + H2O <=> (2S,3S)-3-hydroxy-2-methylbutanoyl-CoA(4-)  (cytosol)
   Genes: (g.32388.CDS.2484 or g.32388.CDS.4200 or g.32388.CDS.5377 or g.32388.CDS.2365 or g.32388.CDS.2033 or g.32388.CDS.3451 or g.32388.CDS.3975) or g.32388.CDS.673

96. 3-hydroxyacyl-CoA dehydrogenase (2-Methylacetoacetyl-CoA), EC 1.1.1.178, 1.1.1.35
   (2S,3S)-3-hydroxy-2-methylbutanoyl-CoA(4-) + NAD+ <=> 2-methylacetoacetyl-CoA(4-) + H+ + NADH  (cytosol)
   Genes: ((g.32388.CDS.3451 or g.32388.CDS.673 or g.32388.CDS.4939 or g.32388.CDS.2970 or g.32388.CDS.4309) and g.32388.CDS.673) or (g.32388.CDS.2970 or g.32388.CDS.4309 or g.32388.CDS.3451 or g.32388.CDS.673 or g.32388.CDS.4939)

97. fatty-acid--CoA ligase (tetradecanoate)
   ATP + CoA + tetradecanoate (n-C14:0) <=> AMP + Diphosphate + Tetradecanoyl-CoA (n-C14:0CoA)  (cytosol)
   Genes: g.32388.CDS.5597 or g.32388.CDS.5210 or g.32388.CDS.1653 or g.32388.CDS.4878 or g.32388.CDS.2770 or g.32388.CDS.419 or g.32388.CDS.4682 or g.32388.CDS.5217

98. fatty-acid--CoA ligase (hexadecanoate), EC 6.2.1.3
   ATP + CoA + Hexadecanoate (n-C16:0) <=> AMP + Palmitoyl-CoA (n-C16:0CoA) + Diphosphate  (cytosol)
   Genes: g.32388.CDS.2770 or g.32388.CDS.419 or g.32388.CDS.4682 or g.32388.CDS.5217 or g.32388.CDS.5597 or g.32388.CDS.4878 or g.32388.CDS.1653 or g.32388.CDS.5210

99. Fatty-Acid- Coenzyme A Ligase (Hexadecenoate)
   ATP + CoA + Hexadecenoate (n-C16:1) <=> AMP + Hexadecenoyl-CoA (n-C16:1CoA) + Diphosphate  (cytosol)
   Genes: g.32388.CDS.4682 or g.32388.CDS.5217 or g.32388.CDS.2770 or g.32388.CDS.419 or g.32388.CDS.5597 or g.32388.CDS.5210 or g.32388.CDS.1653 or g.32388.CDS.4878

100. fatty-acid--CoA ligase (octadecanoate), EC 6.2.1.3
   ATP + CoA + octadecanoate (n-C18:0) <=> AMP + Diphosphate + Stearoyl-CoA (n-C18:0CoA)  (cytosol)
   Genes: g.32388.CDS.2770 or g.32388.CDS.419 or g.32388.CDS.4682 or g.32388.CDS.5217 or g.32388.CDS.5597 or g.32388.CDS.5210 or g.32388.CDS.4878 or g.32388.CDS.1653

101. fatty-acid--CoA ligase (octadecenoate)
   ATP + CoA + octadecenoate (n-C18:1) <=> AMP + Octadecenoyl-CoA (n-C18:1CoA) + Diphosphate  (cytosol)
   Genes: g.32388.CDS.419 or g.32388.CDS.2770 or g.32388.CDS.5217 or g.32388.CDS.4682 or g.32388.CDS.1653 or g.32388.CDS.4878 or g.32388.CDS.5210 or g.32388.CDS.5597

102. fatty-acid--CoA ligase (ANTEISO15)
   ATP + CoA + Fatty acid (Anteiso-C15:0) <=> fa4coa,Anteiso-C15:0 CoA Anteisopentadecanoyl-CoA + AMP + Diphosphate  (cytosol)
   Genes: g.32388.CDS.419 or g.32388.CDS.2770 or g.32388.CDS.5217 or g.32388.CDS.4682 or g.32388.CDS.1653 or g.32388.CDS.4878 or g.32388.CDS.5210 or g.32388.CDS.5597

103. fatty-acid--CoA ligase (ANTEISO17)
   ATP + CoA + Fatty acid (Anteiso-C17:0) <=> fa12coa,Anteiso-C17:0 CoA Anteisoheptadecanoyl-CoA + AMP + Diphosphate  (cytosol)
   Genes: g.32388.CDS.5210 or g.32388.CDS.1653 or g.32388.CDS.4878 or g.32388.CDS.5597 or g.32388.CDS.419 or g.32388.CDS.2770 or g.32388.CDS.5217 or g.32388.CDS.4682

104. fatty-acid--CoA ligase (ISO14)
   ATP + CoA + Fatty acid (Iso-C14:0) <=> AMP + fa1coa,Iso-C14:0 CoA Isotetradecanoyl-CoA + Diphosphate  (cytosol)
   Genes: g.32388.CDS.5597 or g.32388.CDS.5210 or g.32388.CDS.4878 or g.32388.CDS.1653 or g.32388.CDS.2770 or g.32388.CDS.419 or g.32388.CDS.4682 or g.32388.CDS.5217

105. fatty-acid--CoA ligase (ISO15)
   ATP + CoA + Fatty acid (Iso-C15:0) <=> AMP + fa3coa,Iso-C15:0 CoA Isopentadecanoyl-CoA + Diphosphate  (cytosol)
   Genes: g.32388.CDS.5210 or g.32388.CDS.1653 or g.32388.CDS.4878 or g.32388.CDS.5597 or g.32388.CDS.419 or g.32388.CDS.2770 or g.32388.CDS.5217 or g.32388.CDS.4682

106. fatty-acid--CoA ligase (ISO16)
   ATP + CoA + Fatty acid (iso-C16:0) <=> AMP + fa6coa,Iso-C16:0 CoA Isohexadecanoyl-CoA + Diphosphate  (cytosol)
   Genes: g.32388.CDS.419 or g.32388.CDS.2770 or g.32388.CDS.5217 or g.32388.CDS.4682 or g.32388.CDS.4878 or g.32388.CDS.1653 or g.32388.CDS.5210 or g.32388.CDS.5597

107. fatty-acid--CoA ligase (ISO17)
   ATP + CoA + Fatty acid (Iso-C17:0) <=> AMP + fa11coa, Iso-C17:0 CoA Isoheptadecanoyl-CoA + Diphosphate  (cytosol)
   Genes: g.32388.CDS.5217 or g.32388.CDS.4682 or g.32388.CDS.419 or g.32388.CDS.2770 or g.32388.CDS.5210 or g.32388.CDS.4878 or g.32388.CDS.1653 or g.32388.CDS.5597

108. 3-hydroxyacyl-CoA dehydrogenase (acetoacetyl-CoA), EC 1.1.1.35
   Acetoacetyl-CoA + H+ + NADH <=> (S)-3-hydroxybutanoyl-CoA(4-) + NAD+  (cytosol)
   Genes: (g.32388.CDS.673 and (g.32388.CDS.3451 or g.32388.CDS.673 or g.32388.CDS.4939 or g.32388.CDS.2970 or g.32388.CDS.4309)) or (g.32388.CDS.3451 or g.32388.CDS.4939 or g.32388.CDS.673 or g.32388.CDS.2970 or g.32388.CDS.4309)

109. 3-hydroxyacyl-CoA dehydratase (3-hydroxybutanoyl-CoA), EC 4.2.1.150, 4.2.1.17, 4.2.1.55
   (S)-3-hydroxybutanoyl-CoA(4-) <=> crotonoyl-CoA(4-) + H2O  (cytosol)
   Genes: g.32388.CDS.2484 or g.32388.CDS.4200 or g.32388.CDS.5377 or g.32388.CDS.3451 or g.32388.CDS.3975 or g.32388.CDS.2033 or g.32388.CDS.2365

110. 3-hydroxyacyl-CoA dehydrogenase (3-oxohexanoyl-CoA), EC 1.1.1.211, 1.1.1.35
   3-Oxohexanoyl-CoA + H+ + NADH <=> (S)-3-Hydroxyhexanoyl-CoA + NAD+  (cytosol)
   Genes: (g.32388.CDS.673 and (g.32388.CDS.2970 or g.32388.CDS.4309 or g.32388.CDS.3451 or g.32388.CDS.4939 or g.32388.CDS.673)) or (g.32388.CDS.2970 or g.32388.CDS.4309 or g.32388.CDS.3451 or g.32388.CDS.4939 or g.32388.CDS.673)

111. 3-hydroxyacyl-CoA dehydrogenase (3-oxooctanoyl-CoA), EC 1.1.1.211, 1.1.1.35
   3-Oxooctanoyl-CoA + H+ + NADH <=> (S)-3-Hydroxyoctanoyl-CoA + NAD+  (cytosol)
   Genes: (g.32388.CDS.673 and (g.32388.CDS.4309 or g.32388.CDS.2970 or g.32388.CDS.4939 or g.32388.CDS.673 or g.32388.CDS.3451)) or (g.32388.CDS.673 or g.32388.CDS.4939 or g.32388.CDS.3451 or g.32388.CDS.4309 or g.32388.CDS.2970)

112. 3-hydroxyacyl-CoA dehydratase (3-hydroxyoctanoyl-CoA), EC 4.2.1.17, 4.2.1.74
   (S)-3-Hydroxyoctanoyl-CoA <=> H2O + trans-Oct-2-enoyl-CoA  (cytosol)
   Genes: g.32388.CDS.4200 or g.32388.CDS.2484 or g.32388.CDS.3975 or g.32388.CDS.3451 or g.32388.CDS.2365 or g.32388.CDS.2033 or g.32388.CDS.5377

113. acyl-CoA dehydrogenase (octanoyl-CoA), reversed
   H+ + NADH + trans-Oct-2-enoyl-CoA => NAD+ + Octanoyl-CoA (n-C8:0CoA)  (cytosol)
   Genes: g.32388.CDS.753

114. 3-hydroxyacyl-CoA dehydrogenase (3-oxodecanoyl-CoA), EC 1.1.1.211, 1.1.1.35
   3-Oxodecanoyl-CoA + H+ + NADH <=> (S)-3-Hydroxydecanoyl-CoA + NAD+  (cytosol)
   Genes: (g.32388.CDS.673 and (g.32388.CDS.2970 or g.32388.CDS.4309 or g.32388.CDS.3451 or g.32388.CDS.4939 or g.32388.CDS.673)) or (g.32388.CDS.2970 or g.32388.CDS.4309 or g.32388.CDS.3451 or g.32388.CDS.4939 or g.32388.CDS.673)

115. 3-hydroxyacyl-CoA dehydratase (3-hydroxydecanoyl-CoA), EC 4.2.1.17, 4.2.1.74
   (S)-3-Hydroxydecanoyl-CoA <=> trans-Dec-2-enoyl-CoA + H2O  (cytosol)
   Genes: g.32388.CDS.5377 or g.32388.CDS.2033 or g.32388.CDS.2365 or g.32388.CDS.3451 or g.32388.CDS.3975 or g.32388.CDS.2484 or g.32388.CDS.4200

116. acyl-CoA dehydrogenase (decanoyl-CoA), reversed
   trans-Dec-2-enoyl-CoA + H+ + NADH => Decanoyl-CoA (n-C10:0CoA) + NAD+  (cytosol)
   Genes: g.32388.CDS.753

117. 3-hydroxyacyl-CoA dehydrogenase (3-oxododecanoyl-CoA), EC 1.1.1.211, 1.1.1.35
   3-Oxododecanoyl-CoA + H+ + NADH <=> (S)-3-Hydroxydodecanoyl-CoA + NAD+  (cytosol)
   Genes: ((g.32388.CDS.3451 or g.32388.CDS.673 or g.32388.CDS.4939 or g.32388.CDS.2970 or g.32388.CDS.4309) and g.32388.CDS.673) or (g.32388.CDS.4309 or g.32388.CDS.2970 or g.32388.CDS.4939 or g.32388.CDS.673 or g.32388.CDS.3451)

118. 3-hydroxyacyl-CoA dehydratase (3-hydroxydodecanoyl-CoA), EC 4.2.1.17, 4.2.1.74
   (S)-3-Hydroxydodecanoyl-CoA <=> trans-Dodec-2-enoyl-CoA + H2O  (cytosol)
   Genes: g.32388.CDS.2033 or g.32388.CDS.2365 or g.32388.CDS.3451 or g.32388.CDS.3975 or g.32388.CDS.5377 or g.32388.CDS.4200 or g.32388.CDS.2484

119. acyl-CoA dehydrogenase (dodecanoyl-CoA), reversed
   trans-Dodec-2-enoyl-CoA + H+ + NADH => Dodecanoyl-CoA (n-C12:0CoA) + NAD+  (cytosol)
   Genes: g.32388.CDS.753

120. 3-hydroxyacyl-CoA dehydrogenase (3-oxotetradecanoyl-CoA), EC 1.1.1.211, 1.1.1.35
   3-Oxotetradecanoyl-CoA + H+ + NADH <=> (S)-3-Hydroxytetradecanoyl-CoA + NAD+  (cytosol)
   Genes: (g.32388.CDS.673 and (g.32388.CDS.3451 or g.32388.CDS.673 or g.32388.CDS.4939 or g.32388.CDS.2970 or g.32388.CDS.4309)) or (g.32388.CDS.4309 or g.32388.CDS.2970 or g.32388.CDS.4939 or g.32388.CDS.673 or g.32388.CDS.3451)

121. 3-hydroxyacyl-CoA dehydratase (3-hydroxytetradecanoyl-CoA), EC 4.2.1.17, 4.2.1.74
   (S)-3-Hydroxytetradecanoyl-CoA <=> H2O + trans-Tetradec-2-enoyl-CoA  (cytosol)
   Genes: g.32388.CDS.2484 or g.32388.CDS.4200 or g.32388.CDS.5377 or g.32388.CDS.3451 or g.32388.CDS.3975 or g.32388.CDS.2365 or g.32388.CDS.2033

122. acyl-CoA dehydrogenase (tetradecanoyl-CoA), reversed
   H+ + NADH + trans-Tetradec-2-enoyl-CoA => NAD+ + Tetradecanoyl-CoA (n-C14:0CoA)  (cytosol)
   Genes: g.32388.CDS.753

123. 3-hydroxyacyl-CoA dehydrogenase (3-oxohexadecanoyl-CoA), EC 1.1.1.211, 1.1.1.35
   3-oxopalmitoyl-CoA(4-) + H+ + NADH <=> (S)-3-Hydroxyhexadecanoyl-CoA + NAD+  (cytosol)
   Genes: ((g.32388.CDS.3451 or g.32388.CDS.4939 or g.32388.CDS.673 or g.32388.CDS.2970 or g.32388.CDS.4309) and g.32388.CDS.673) or (g.32388.CDS.3451 or g.32388.CDS.673 or g.32388.CDS.4939 or g.32388.CDS.2970 or g.32388.CDS.4309)

124. 3-hydroxyacyl-CoA dehydratase (3-hydroxyhexadecanoyl-CoA), EC 4.2.1.17, 4.2.1.74
   (S)-3-Hydroxyhexadecanoyl-CoA <=> H2O + trans-Hexadec-2-enoyl-CoA  (cytosol)
   Genes: g.32388.CDS.3451 or g.32388.CDS.3975 or g.32388.CDS.2365 or g.32388.CDS.2033 or g.32388.CDS.5377 or g.32388.CDS.4200 or g.32388.CDS.2484

125. acyl-CoA dehydrogenase (hexadecanoyl-CoA), irreversible
   H+ + trans-Hexadec-2-enoyl-CoA + NADH => NAD+ + Palmitoyl-CoA (n-C16:0CoA)  (cytosol)
   Genes: g.32388.CDS.753

126. 3-hydroxyadipyl-CoA dehydrogenase (NADH), EC 1.1.1.157, 1.1.1.35
   (3S)-3-Hydroxyadipyl-CoA + NAD+ => H+ + NADH + 3-Oxoadipyl-CoA  (cytosol)
   Genes: (g.32388.CDS.673 and (g.32388.CDS.3451 or g.32388.CDS.673 or g.32388.CDS.4939 or g.32388.CDS.2970 or g.32388.CDS.4309)) or (g.32388.CDS.3451 or g.32388.CDS.673 or g.32388.CDS.4939 or g.32388.CDS.2970 or g.32388.CDS.4309)

127. beta-ketoacyl-ACP synthase, EC 2.3.1.-, 2.3.1.179, 2.3.1.180
   Acetyl-ACP + H+ + Malonyl-[acyl-carrier protein] => acyl carrier protein + Acetoacetyl-ACP + CO2  (cytosol)
   Genes: ((g.32388.CDS.526 or g.32388.CDS.3566) and (g.32388.CDS.395 or g.32388.CDS.3970)) or g.32388.CDS.1267

128. 3-oxoacyl-[acyl-carrier-protein] reductase (n-C4:0), EC 1.1.1.100
   Acetoacetyl-ACP + H+ + NADPH <=> (3R)-3-Hydroxyacyl-[acyl-carrier protein] + NADP+  (cytosol)
   Genes: g.32388.CDS.2183 or g.32388.CDS.1348 or g.32388.CDS.855 or g.32388.CDS.3894 or g.32388.CDS.4568 or g.32388.CDS.4731 or g.32388.CDS.1529 or g.32388.CDS.4351 or g.32388.CDS.983 or g.32388.CDS.1978 or g.32388.CDS.4352 or g.32388.CDS.3264 or g.32388.CDS.2176 or g.32388.CDS.4937 or g.32388.CDS.3139 or g.32388.CDS.4094 or g.32388.CDS.1710 or g.32388.CDS.3766 or g.32388.CDS.3689 or g.32388.CDS.1179 or g.32388.CDS.4989 or g.32388.CDS.5499 or g.32388.CDS.3180 or g.32388.CDS.2106 or g.32388.CDS.5004

129. 3-hydroxyacyl-[acyl-carrier-protein] dehydratase (n-C4:0), EC 4.2.1.58
   (3R)-3-Hydroxyacyl-[acyl-carrier protein] => But-2-enoyl-[acyl-carrier protein] + H2O  (cytosol)
   Genes: g.32388.CDS.1140

130. enoyl-[acyl-carrier-protein] reductase (NADH) (n-C4:0), EC 2.3.1.-
   But-2-enoyl-[acyl-carrier protein] + H+ + NADH => Butyryl-ACP (n-C4:0ACP) + NAD+  (cytosol)
   Genes: g.32388.CDS.1976 or g.32388.CDS.1594 or g.32388.CDS.724

131. 3-oxoacyl-[acyl-carrier-protein] synthase (n-C6:0), EC 2.3.1.86
   Butyryl-ACP (n-C4:0ACP) + H+ + Malonyl-[acyl-carrier protein] => 3-Oxohexanoyl-[acyl-carrier protein] + acyl carrier protein + CO2  (cytosol)
   Genes: ((g.32388.CDS.3970 or g.32388.CDS.395) and (g.32388.CDS.526 or g.32388.CDS.3566)) or g.32388.CDS.1267

132. 3-oxoacyl-[acyl-carrier-protein] reductase (n-C6:0), EC 1.1.1.100, 2.3.1.-, 2.3.1.85
   3-Oxohexanoyl-[acyl-carrier protein] + H+ + NADPH <=> (R)-3-Hydroxyhexanoyl-[acyl-carrier protein] + NADP+  (cytosol)
   Genes: g.32388.CDS.4568 or g.32388.CDS.3894 or g.32388.CDS.855 or g.32388.CDS.1348 or g.32388.CDS.2183 or g.32388.CDS.4351 or g.32388.CDS.1529 or g.32388.CDS.4731 or g.32388.CDS.1978 or g.32388.CDS.4352 or g.32388.CDS.983 or g.32388.CDS.3139 or g.32388.CDS.4937 or g.32388.CDS.2176 or g.32388.CDS.3264 or g.32388.CDS.1710 or g.32388.CDS.4094 or g.32388.CDS.3766 or g.32388.CDS.5499 or g.32388.CDS.4989 or g.32388.CDS.1179 or g.32388.CDS.3689 or g.32388.CDS.5004 or g.32388.CDS.2106 or g.32388.CDS.3180

133. 3-hydroxyacyl-[acyl-carrier-protein] dehydratase (n-C6:0), EC 2.3.1.-, 2.3.1.85, 2.3.1.86
   (R)-3-Hydroxyhexanoyl-[acyl-carrier protein] => H2O + trans-Hex-2-enoyl-[acyl-carrier protein]  (cytosol)
   Genes: g.32388.CDS.1140

134. enoyl-[acyl-carrier-protein] reductase (NADH) (n-C6:0), EC 2.3.1.-
   H+ + NADH + trans-Hex-2-enoyl-[acyl-carrier protein] => Hexanoyl-ACP (n-C6:0ACP) + NAD+  (cytosol)
   Genes: g.32388.CDS.1976 or g.32388.CDS.724 or g.32388.CDS.1594

135. 3-oxoacyl-[acyl-carrier-protein] synthase (n-C8:0), EC 2.3.1.86
   H+ + Hexanoyl-ACP (n-C6:0ACP) + Malonyl-[acyl-carrier protein] => 3-Oxooctanoyl-[acyl-carrier protein] + acyl carrier protein + CO2  (cytosol)
   Genes: ((g.32388.CDS.526 or g.32388.CDS.3566) and (g.32388.CDS.3970 or g.32388.CDS.395)) or g.32388.CDS.1267

136. 3-oxoacyl-[acyl-carrier-protein] reductase (n-C8:0), EC 1.1.1.100, 2.3.1.-, 2.3.1.85
   3-Oxooctanoyl-[acyl-carrier protein] + H+ + NADPH <=> (R)-3-Hydroxyoctanoyl-[acyl-carrier protein] + NADP+  (cytosol)
   Genes: g.32388.CDS.3766 or g.32388.CDS.1710 or g.32388.CDS.4094 or g.32388.CDS.5004 or g.32388.CDS.2106 or g.32388.CDS.3180 or g.32388.CDS.5499 or g.32388.CDS.4989 or g.32388.CDS.3689 or g.32388.CDS.1179 or g.32388.CDS.4351 or g.32388.CDS.1529 or g.32388.CDS.4731 or g.32388.CDS.4568 or g.32388.CDS.3894 or g.32388.CDS.855 or g.32388.CDS.1348 or g.32388.CDS.2183 or g.32388.CDS.3139 or g.32388.CDS.4937 or g.32388.CDS.2176 or g.32388.CDS.3264 or g.32388.CDS.1978 or g.32388.CDS.4352 or g.32388.CDS.983

137. 3-hydroxyacyl-[acyl-carrier-protein] dehydratase (n-C8:0), EC 2.3.1.-, 2.3.1.85, 2.3.1.86
   (R)-3-Hydroxyoctanoyl-[acyl-carrier protein] => H2O + trans-Oct-2-enoyl-[acyl-carrier protein]  (cytosol)
   Genes: g.32388.CDS.1140

138. enoyl-[acyl-carrier-protein] reductase (NADH) (n-C8:0), EC 2.3.1.-
   H+ + NADH + trans-Oct-2-enoyl-[acyl-carrier protein] => NAD+ + Octanoyl-ACP (n-C8:0ACP)  (cytosol)
   Genes: g.32388.CDS.1594 or g.32388.CDS.724 or g.32388.CDS.1976

139. 3-oxoacyl-[acyl-carrier-protein] synthase (n-C10:0), EC 2.3.1.86
   H+ + Malonyl-[acyl-carrier protein] + Octanoyl-ACP (n-C8:0ACP) => 3-Oxodecanoyl-[acyl-carrier protein] + acyl carrier protein + CO2  (cytosol)
   Genes: ((g.32388.CDS.395 or g.32388.CDS.3970) and (g.32388.CDS.3566 or g.32388.CDS.526)) or g.32388.CDS.1267

140. 3-oxoacyl-[acyl-carrier-protein] reductase (n-C10:0), EC 1.1.1.100, 2.3.1.-, 2.3.1.85
   3-Oxodecanoyl-[acyl-carrier protein] + H+ + NADPH <=> (R)-3-Hydroxydecanoyl-[acyl-carrier protein] + NADP+  (cytosol)
   Genes: g.32388.CDS.4351 or g.32388.CDS.4731 or g.32388.CDS.1529 or g.32388.CDS.4568 or g.32388.CDS.3894 or g.32388.CDS.855 or g.32388.CDS.1348 or g.32388.CDS.2183 or g.32388.CDS.3139 or g.32388.CDS.4937 or g.32388.CDS.3264 or g.32388.CDS.2176 or g.32388.CDS.4352 or g.32388.CDS.1978 or g.32388.CDS.983 or g.32388.CDS.3766 or g.32388.CDS.1710 or g.32388.CDS.4094 or g.32388.CDS.5004 or g.32388.CDS.2106 or g.32388.CDS.3180 or g.32388.CDS.5499 or g.32388.CDS.4989 or g.32388.CDS.3689 or g.32388.CDS.1179

141. 3-hydroxyacyl-[acyl-carrier-protein] dehydratase (n-C10:0), EC 2.3.1.-, 2.3.1.85, 2.3.1.86
   (R)-3-Hydroxydecanoyl-[acyl-carrier protein] => H2O + trans-Dec-2-enoyl-[acyl-carrier protein]  (cytosol)
   Genes: g.32388.CDS.1140 or g.32388.CDS.1140

142. enoyl-[acyl-carrier-protein] reductase (NADH) (n-C10:0), EC 2.3.1.-
   H+ + NADH + trans-Dec-2-enoyl-[acyl-carrier protein] => Decanoyl-ACP (n-C10:0ACP) + NAD+  (cytosol)
   Genes: g.32388.CDS.1976 or g.32388.CDS.1594 or g.32388.CDS.724

143. 3-oxoacyl-[acyl-carrier-protein] synthase (n-C12:0), EC 2.3.1.86
   Decanoyl-ACP (n-C10:0ACP) + H+ + Malonyl-[acyl-carrier protein] => 3-Oxododecanoyl-[acyl-carrier protein] + acyl carrier protein + CO2  (cytosol)
   Genes: ((g.32388.CDS.3970 or g.32388.CDS.395) and (g.32388.CDS.526 or g.32388.CDS.3566)) or g.32388.CDS.1267

144. 3-oxoacyl-[acyl-carrier-protein] reductase (n-C12:0), EC 1.1.1.100, 2.3.1.-, 2.3.1.85
   3-Oxododecanoyl-[acyl-carrier protein] + H+ + NADPH <=> (R)-3-Hydroxydodecanoyl-[acyl-carrier protein] + NADP+  (cytosol)
   Genes: g.32388.CDS.1348 or g.32388.CDS.2183 or g.32388.CDS.4568 or g.32388.CDS.3894 or g.32388.CDS.855 or g.32388.CDS.1529 or g.32388.CDS.4731 or g.32388.CDS.4351 or g.32388.CDS.983 or g.32388.CDS.1978 or g.32388.CDS.4352 or g.32388.CDS.3264 or g.32388.CDS.2176 or g.32388.CDS.3139 or g.32388.CDS.4937 or g.32388.CDS.1710 or g.32388.CDS.4094 or g.32388.CDS.3766 or g.32388.CDS.4989 or g.32388.CDS.3689 or g.32388.CDS.1179 or g.32388.CDS.5499 or g.32388.CDS.3180 or g.32388.CDS.5004 or g.32388.CDS.2106

145. 3-hydroxyacyl-[acyl-carrier-protein] dehydratase (n-C12:0), EC 2.3.1.-, 2.3.1.85, 2.3.1.86
   (R)-3-Hydroxydodecanoyl-[acyl-carrier protein] => H2O + trans-Dodec-2-enoyl-[acyl-carrier protein]  (cytosol)
   Genes: g.32388.CDS.1140 or g.32388.CDS.1140

146. enoyl-[acyl-carrier-protein] reductase (NADH) (n-C12:0), EC 2.3.1.-
   H+ + NADH + trans-Dodec-2-enoyl-[acyl-carrier protein] => Dodecanoyl-ACP (n-C12:0ACP) + NAD+  (cytosol)
   Genes: g.32388.CDS.1976 or g.32388.CDS.1594 or g.32388.CDS.724

Subsystem: Fatty acid synthesis